dTDP-alpha-D-mycaminose biosynthesis in an organism or community that the file does not name
Subsystem of GCA_025147485.1 (dienerlab/2026_strain_course), a genome-scale metabolic model of an organism or community that the file does not name. It holds 3 reactions and 3 genes.

1. dTTP:alpha-D-glucose-1-phosphate thymidylyltransferase (rxn01675_c0), EC 2.7.7.24
   Glucose-1-phosphate + TTP ⇌ PPi + dTDPglucose  (cytosol)
   Genes: CP102263_1_3698

2. dTDPglucose 4,6-hydro-lyase (rxn01997_c0), EC 4.2.1.46
   dTDPglucose → H2O + dTDP-4-oxo-6-deoxy-D-glucose  (cytosol)
   Genes: CP102263_1_3697

3. dTDP-3-amino-3,6-dideoxy-alpha-D-glucopyranose:2-oxoglutarate aminotransferase (rxn04285_c0), EC 2.6.1.89
   L-Glutamate + dTDP-3-oxo-6-deoxy-D-glucose ⇌ 2-Oxoglutarate + dTDP-3-amino-3,6-dideoxy-D-glucose  (cytosol)
   Genes: CP102263_1_3278

Genes: CP102263_1_3698, CP102263_1_3697, CP102263_1_3278